394958.0 (lanl/friendlyNets): D-Glutamine and D-glutamate metabolism
Organism: Clostridium taeniosporum
3 reactions and 3 genes.
The model file names no subsystems; reactions are grouped by the subsystem or pathway that their identifiers have in BiGG, VMH, KEGG or MetaCyc, so a group may be only a fragment of its pathway.

reaction | equation | compartment | EC | gene rule | PMID
UDP-N-acetylmuramate:L-alanine ligase (ADP-forming) | UDP-MurNAc + ATP + L-Alanine → UDP-N-acetylmuramoyl-L-alanine + ADP + Phosphate + H+ | cytosol | 6.3.2.8 | WP_069678495.1 | -
UDP-N-acetylmuramoyl-L-alanine:D-glutamate ligase(ADP-forming) | D-Glutamate + ATP + UDP-N-acetylmuramoyl-L-alanine → ADP + Phosphate + H+ + UDP-N-acetylmuramoyl-L-alanyl-D-glutamate | cytosol | 6.3.2.9 | WP_069678523.1 | -
glutamate racemase | L-Glutamate ⇌ D-Glutamate | cytosol | 5.1.1.3 | WP_069678431.1 | -

Genes: WP_069678495.1, WP_069678523.1, WP_069678431.1